Organism: Saccharomyces cerevisiae S288C
Source: YMDB

## Reactions of these enzymes among the pathway's metabolites
1. PA(14:1(11Z)/14:1(9Z)) + Hydrogen Ion + Cytidine triphosphate => Pyrophosphate + CDP-DG(14:1(11Z)/14:1(9Z)); enzyme: Phosphatidate cytidylyltransferase (CDS1), Phosphatidate cytidylyltransferase, mitochondrial (TAM41)
2. CDP-DG(14:1(11Z)/14:1(9Z)) + Glycerol 3-phosphate => PGP(16:0/16:0) + Hydrogen Ion + Cytidine monophosphate; enzyme: CDP-diacylglycerol--glycerol-3-phosphate 3-phosphatidyltransferase (PGS1)
3. PGP(16:0/16:0) + water => phosphate + PG(16:0/16:0); enzyme: Phosphatidylglycerophosphatase GEP4, mitochondrial (GEP4)
4. PG(16:0/16:0) + CDP-DG(15:1(9Z)/27:0) => Cytidine monophosphate + Hydrogen Ion + CL(14:1(11Z)/14:1(9Z)/15:1(9Z)/27:0); enzyme: Cardiolipin synthase (CRD1)
5. CL(14:1(11Z)/14:1(9Z)/15:1(9Z)/27:0) => 1-MLCL(0:0/16:0/16:0/16:0); enzyme: Cld1p (N1P9W4)
6. 2-MLCL(16:0/16:0/16:0/0:0) => CL(14:1(11Z)/14:1(9Z)/15:1(9Z)/27:0); enzyme: Taz1p (N1NWI7)

## Proteins
Probable 1-acyl-sn-glycerol-3-phosphate acyltransferase (SLC1, YDL052C, P33333); Glycerol-3-phosphate O-acyltransferase 1 (GPT1, YBL011W, P32784); Glycerol-3-phosphate O-acyltransferase 2 (GPT2, YKR067W, P36148); Lysophospholipid acyltransferase (ALE1, YOR175C, Q08548); CDP-diacylglycerol--glycerol-3-phosphate 3-phosphatidyltransferase (PGS1, YCL004W, P25578); Phosphatidate cytidylyltransferase (CDS1, YBR029C, P38221); Cardiolipin synthase (CRD1, YDL142C, Q07560); Lipase 5 (TGL5, YOR081C, Q12043); Lipase 4 (TGL4, YKR089C, P36165); Phosphatidylglycerophosphatase GEP4, mitochondrial (GEP4, YHR100C, P38812); Taz1p (N1NWI7); Cld1p (N1P9W4); Mitochondrial distribution and morphology protein 35 (MDM35, YKL053C-A, O60200); Mitochondrial distribution and morphology protein 10 (MDM10, YAL010C, P18409); Maintenance of mitochondrial morphology protein 1 (MMM1, YLL006W, P41800); Mitochondrial distribution and morphology protein 34 (MDM34, YGL219C, P53083); Phosphatidate cytidylyltransferase, mitochondrial (TAM41, YGR046W, P53230); Protein UPS1, mitochondrial (UPS1, YLR193C, Q05776); Lysophosphatidic acid:oleoyl-CoA acyltransferase 1 (LOA1, YPR139C, Q06508); Mitochondrial distribution and morphology protein 12 (MDM12, YOL009C, Q92328)

## Metabolites
Coenzyme A; Glycerol 3-phosphate; Pyrophosphate; LPA(16:0/0:0); Cytidine triphosphate; Palmityl-CoA; Dihydroxyacetone phosphate; Cytidine monophosphate; NADPH; NADP; hexadec-2-enoyl-CoA; palmitoyl-CoA; hydron; water; phosphate; PA(16:0/16:1(9Z)); CL(14:1(11Z)/14:1(9Z)/15:1(9Z)/27:0); 1-MLCL(0:0/16:0/16:0/16:0); 2-MLCL(16:0/16:0/16:0/0:0); CDP-DG(14:1(11Z)/14:1(9Z)); CDP-DG(15:1(9Z)/27:0); PA(14:1(11Z)/14:1(9Z)); PGP(16:0/16:0); PG(16:0/16:0); Glycerone phosphate

Pathway: Cardiolipin Biosynthesis CL(14:1(11Z)/14:1(9Z)/15:1(9Z)/27:0) (PW009565)